One subsystem of iNovo_engineered_2022 (GLBRC/iNovo), a genome-scale metabolic model of an organism or community that the file does not name: 16 reactions and 10 genes.
The model file names no subsystems; reactions are grouped by the subsystem or pathway that their identifiers have in BiGG, VMH, KEGG or MetaCyc, so a group may be only a fragment of its pathway.

reaction | equation | compartment | EC | gene rule | PMID
pyruvate pyruvate acetaldehydetransferase | 2 Pyruvate => (S)-2-Acetolactate + CO2 | cytosol | - | SARO_RS11375 or SARO_RS11380 or SARO_RS11970 | -
S-2-Acetolactate methylmutase | (S)-2-Acetolactate <=> 3-Hydroxy-3-methyl-2-oxobutanoate | cytosol | - | SARO_RS11385 | -
R-2,3-Dihydroxy-3-methylbutanoate:NADP+ oxidoreductase | (R)-2,3-Dihydroxy-3-methylbutanoate + NADP+ <=> 3-Hydroxy-3-methyl-2-oxobutanoate + NADPH + H+ | cytosol | - | SARO_RS11385 | -
3-Isopropylmalate hydro-lyase | (2R,3S)-3-Isopropylmalate <=> 2-Isopropylmaleate + H2O | cytosol | - | SARO_RS05835 and SARO_RS05850 | -
2-Isopropylmalate hydro-lyase | alpha-Isopropylmalate <=> 2-Isopropylmaleate + H2O | cytosol | - | SARO_RS05835 and SARO_RS05850 | -
(2R,3S)-3-isopropylmalate:NAD+ oxidoreductase | (2R,3S)-3-Isopropylmalate + NAD+ <=> (2S)-2-Isopropyl-3-oxosuccinate + NADH + H+ | cytosol | - | SARO_RS13515 | -
unnamed2 | (2S)-2-Isopropyl-3-oxosuccinate => 4-Methyl-2-oxopentanoate + CO2 | cytosol | - | none (spontaneous) | -
(R)-2,3-Dihydroxy-3-methylbutanoate hydro-lyase | (R)-2,3-Dihydroxy-3-methylbutanoate => 3-Methyl-2-oxobutanoic acid + H2O | cytosol | - | SARO_RS08930 | -
acetyl-CoA:3-methyl-2-oxobutanoate C-acetyltransferase | Acetyl-CoA + 3-Methyl-2-oxobutanoic acid + H2O => alpha-Isopropylmalate + CoA | cytosol | - | SARO_RS11405 | -
R-2,3-Dihydroxy-3-methylpentanoate:NADP+ oxidoreductase | (R)-2,3-Dihydroxy-3-methylpentanoate + NADP+ <=> (R)-3-Hydroxy-3-methyl-2-oxopentanoate + NADPH + H+ | cytosol | - | SARO_RS11385 | -
S-2-Aceto-2-hydroxybutanoate:NADP+ oxidoreductase | (S)-2-Aceto-2-hydroxybutanoate <=> (R)-3-Hydroxy-3-methyl-2-oxopentanoate | cytosol | - | SARO_RS11385 | -
R-2,3-Dihydroxy-3-methylpentanoate hydro-lyase | (R)-2,3-Dihydroxy-3-methylpentanoate => (S)-3-Methyl-2-oxopentanoate + H2O | cytosol | - | SARO_RS08930 | -
2-methylmalate synthesis | Acetyl-CoA + Pyruvate + H2O => R-2-methylmalate + CoA | cytosol | - | not_added | -
R-2-Methylmalate hydro-lyase | R-2-methylmalate => 2-methylmaleate + H2O | cytosol | - | SARO_RS05835 and SARO_RS05850 | -
2-methylmaleate hydratase | 2-methylmaleate + H2O => D-erythro-3-Methylmalate | cytosol | - | SARO_RS05835 and SARO_RS05850 | -
2R,3S-3-methylmalate:NAD+ oxidoreductase | D-erythro-3-Methylmalate + NAD+ => alpha-ketobutyrate + CO2 + NADH + H+ | cytosol | - | SARO_RS13515 | -

Subsystem: Valine, leucine and isoleucine biosynthesis